Glutamate metabolism in an organism or community that the file does not name
Subsystem of GCF_020709465.1 (pascalaldo/bigg_models_data), a genome-scale metabolic model of an organism or community that the file does not name. It holds 6 reactions and 12 genes.
The model file names no subsystems; reactions are grouped by the subsystem or pathway that their identifiers have in BiGG, VMH, KEGG or MetaCyc, so a group may be only a fragment of its pathway.

- N-Acetyl-D-glucosamine 1-phosphate + H+ + UTP <=> Diphosphate + UDP-N-acetyl-D-galactosamine in the cytosol. UDP N acetylglucosamine diphosphorylase (EC 2.7.7.23), encoded by CLOINNGCF_020709465_09765.
- ATP + L-Glutamate + Ammonium => ADP + L-Glutamine + H+ + Phosphate in the cytosol. Glutamine synthetase (EC 6.3.1.2), encoded by CLOINNGCF_020709465_01170 or CLOINNGCF_020709465_07350.
- L-Glutamine + H2O => L-Glutamate + Ammonium in the cytosol. Glutaminase (EC 1.4.1.13, 1.4.7.1, 3.5.1.2, 3.5.1.38, 4.3.3.6, 6.3.4.2, 6.3.5.2, 6.3.5.4, 6.3.5.5), encoded by CLOINNGCF_020709465_07525 or CLOINNGCF_020709465_17610.
- L-Glutamate + H2O + Nicotinamide adenine dinucleotide phosphate <=> 2-Oxoglutarate + H+ + Nicotinamide adenine dinucleotide phosphate - reduced + Ammonium in the cytosol. Glutamate dehydrogenase (NADP) (EC 1.4.1.13, 1.4.1.3, 1.4.1.4), encoded by CLOINNGCF_020709465_01190 or CLOINNGCF_020709465_13630.
- 2-Oxoglutarate + L-Glutamine + H+ + Nicotinamide adenine dinucleotide - reduced => 2 L-Glutamate + Nicotinamide adenine dinucleotide in the cytosol. Glutamate synthase  NADH2 (EC 1.4.1.14), encoded by CLOINNGCF_020709465_07525 or (CLOINNGCF_020709465_01175 and CLOINNGCF_020709465_01180 and CLOINNGCF_020709465_01185 and CLOINNGCF_020709465_17855).
- 2-Oxoglutarate + L-Glutamine + H+ + Nicotinamide adenine dinucleotide phosphate - reduced => 2 L-Glutamate + Nicotinamide adenine dinucleotide phosphate in the cytosol. Glutamate synthase (NADPH) (EC 1.4.1.13), encoded by CLOINNGCF_020709465_01180 or CLOINNGCF_020709465_07525 or (CLOINNGCF_020709465_01180 and CLOINNGCF_020709465_11930).

Genes: CLOINNGCF_020709465_01170, CLOINNGCF_020709465_07350, CLOINNGCF_020709465_01190, CLOINNGCF_020709465_13630, CLOINNGCF_020709465_07525, CLOINNGCF_020709465_17610, CLOINNGCF_020709465_01175, CLOINNGCF_020709465_01180, CLOINNGCF_020709465_01185, CLOINNGCF_020709465_17855, CLOINNGCF_020709465_11930, CLOINNGCF_020709465_09765